Reactions with no subsystem in Staphylococcus hominis subsp hominis ZBW5
Subsystem of AGORA2 Staphylococcus hominis subsp hominis ZBW5, a genome-scale metabolic model of Staphylococcus hominis subsp hominis ZBW5, version 2.01. It holds 16 reactions and 29 genes.

1. ATP synthase (four protons for one ATP) (ATPS4), EC 3.6.3.14
   ADP [cytosol] + 4 H+ [extracellular space] + phosphate [cytosol] => ATP [cytosol] + H2O [cytosol] + 3 H+ [cytosol]
   Genes: A11W_RS0103710 and A11W_RS0103720 and A11W_RS0103700 and A11W_RS0103705 and unknown genes and A11W_RS0103715 and unknown gene

2. cytochrome oxidase bd (ubiquinol-8: 2 protons) (CYTBD), EC 1.10.3.14
   2 H+ [cytosol] + 0.5 O2 [cytosol] + Ubiquinol-8 [cytosol] => H2O [cytosol] + 2 H+ [extracellular space] + Ubiquinone-8 [cytosol]
   Genes: 1185421.3.1474_19.peg or 1185421.3.1475_17.peg

3. Fe2 NAD oxidoreductase (FE2DH)
   2 Fe2+ + H+ + NAD+ <=> 2 Fe3+ + NADH  (cytosol)
   Genes: A11W_RS0109730

4. bio1
   0.0079397 10-Formyltetrahydrofolate + 0.0079397 2-Demethylmenaquinone 8 + 0.0079397 5-Methyltetrahydrofolate + 0.0079397 acyl carrier protein + 0.0018061 Peptidoglycan polymer (n subunits) + 0.0079397 Adenosylcobalamin + 0.0018061 Anteisoheptadecanoyllipoteichoic acid (n=24), linked, unsubstituted + 0.0018061 Anteisoheptadecanoyllipoteichoic acid (n=24), linked, N-acetyl-D-glucosamine + 0.0018061 Anteisoheptadecanoyllipoteichoic acid (n=24), linked, D-alanine substituted + 0.0018061 Anteisoheptadecanoyllipoteichoic acid (n=24), linked, glucose substituted + 0.26756 L-alanine + 0.0079397 S-Adenosyl-L-methionine + 0.1934 L-arginine + 0.14833 L-asparagine + 0.14833 L-aspartate + 41.2914 ATP + 0.0079397 calcium(2+) + 0.0079397 Chloride + 0.0085871 cardiolipin (tetraoctadecanoyl, n-C18:0) + 0.0085871 cardiolipin (14-methyl-hexadecanoyl, anteiso-C17) + 0.0085871 cardiolipin (15-methyl-hexadecanoyl, iso-C17) + 0.0079397 CoA + 0.0079397 Co2+ + 0.026124 CTP + 0.0079397 Cu2+ + 0.056954 L-cysteine + 0.018439 dATP + 0.0084399 dCTP + 0.0084399 dGTP + DNA replication + 0.018439 dTTP + 0.0079397 FAD + 0.0079397 Fe2+ + 0.0079397 Fe3+ + 0.261 L-glutamine + 0.261 L-glutamate + 0.40933 Glycine + 0.0018061 glycerol teichoic acid (n=45), linked, unsubstituted + 0.0018061 glycerol teichoic acid (n=45), linked, D-ala substituted + 0.0018061 glycerol teichoic acid (n=45), linked, glucose substituted + 0.0079397 Reduced glutathione + 0.042403 GTP + 41.257 H+ + 0.081948 L-histidine + 0.0018061 Isoheptadecanoyllipoteichoic acid (n=24), linked, unsubstituted + 0.0018061 Isoheptadecanoyllipoteichoic acid (n=24), linked, N-acetyl-D-glucosamine + 0.0018061 Isoheptadecanoyllipoteichoic acid (n=24), linked, D-alanine substituted + 0.0018061 Isoheptadecanoyllipoteichoic acid (n=24), linked, glucose substituted + 0.27043 L-isoleucine + 0.0079397 potassium + 0.34746 L-leucine + 0.3237 L-lysine + 0.1135 L-methionine + 0.0079397 magnesium + 0.0079397 Mn2+ + 0.0079397 Menaquinone 8 + 0.0079397 NAD+ + 0.0079397 NADP+ + 0.0085871 phosphatidylethanolamine (dioctadecanoyl, n-C18:0) + 0.0085871 Phosphatidylethanolamine (14-methyl-hexadecanoyl, anteiso-C17) + 0.0085871 Phosphatidylethanolamine (15-methyl-hexadecanoyl, iso-C17) + 0.0085871 Phosphatidylglycerol (dioctadecanoyl, n-C18:0) + 0.0085871 Phosphatidylglycerol (14-methyl-hexadecanoyl, anteiso-C17) + 0.0085871 Phosphatidylglycerol (15-methyl-hexadecanoyl, iso-C17) + 0.17619 L-phenylalanine + 0.0079397 Protoheme + 0.16103 L-proline + Protein biosynthesis + 0.0079397 Putrescine + 0.0079397 Pyridoxal 5-phosphate + 0.0079397 Ubiquinone-8 + 0.0079397 Riboflavin + RNA transcription + 0.21675 L-serine + 0.0079397 Siroheme + 0.0079397 sulfate + 0.0079397 Spermidine + 0.0018061 Stearoyllipoteichoic acid (n=24), linked, unsubstituted + 0.0018061 Stearoyllipoteichoic acid (n=24), linked, N-acetyl-D-glucosamine + 0.0018061 Stearoyllipoteichoic acid (n=24), linked, D-alanine substituted + 0.0018061 Stearoyllipoteichoic acid (n=24), linked, glucose substituted + 0.0018061 minor teichoic acid (acetylgalactosamine glucose phosphate, n=30) + 0.0079397 5,6,7,8-Tetrahydrofolate + 0.0079397 Thiamine diphosphate + 0.18684 L-threonine + 0.054496 L-tryptophan + 0.11104 L-tyrosine + 0.0018061 Undecaprenyl diphosphate + 0.028225 UTP + 0.30772 L-valine + 0.0079397 Zinc => 0.0072242 Peptidoglycan polymer (n-1 subunits) + 41.257 ADP + 0.0079397 apoprotein + Produced biomass + 0.0079397 Cobinamide + 0.0079397 5,6-Dimethylbenzimidazole + 45.354 H2O + 41.2491 phosphate + 0.1849 Diphosphate  (cytosol)

5. flavin reductase (NAD) (FLVRx), EC 1.5.1.36, 1.5.1.41
   H+ + NADH + Riboflavin => NAD+ + Reduced riboflavin  (cytosol)
   Genes: A11W_RS0107725

6. hydrogenase (ubiquinone-8: 2 protons) (HYD1), EC 1.12.99.6
   Hydrogen [cytosol] + 2 H+ [cytosol] + Ubiquinone-8 [cytosol] => 2 H+ [extracellular space] + Ubiquinol-8 [cytosol]
   Genes: (A11W_RS0107605 or WP_017175753.1) and unknown genes

7. NADH dehydrogenase (ubiquinone-8 ) (NADH5), EC 1.6.5.3
   H+ + NADH + Ubiquinone-8 => NAD+ + Ubiquinol-8  (cytosol)
   Genes: (WP_017175863.1 or A11W_RS0106585 or A11W_RS0108240 or A11W_RS0108255 or WP_017175861.1) or A11W_RS0104000

8. NADH dehydrogenase (demethylmenaquinone-8 & 0 protons) (NADH9), EC 1.6.5.3
   2-Demethylmenaquinone 8 + H+ + NADH => 2-Demethylmenaquinol 8 + NAD+  (cytosol)
   Genes: (A11W_RS0108255 or WP_017175861.1 or A11W_RS0108240 or WP_017175863.1 or A11W_RS0106585) or A11W_RS0104000

9. Nitrate reductase (Ubiquinol-8) (NO3R1), EC 1.7.99.4
   2 H+ [cytosol] + Nitrate [cytosol] + Ubiquinol-8 [cytosol] => H2O [cytosol] + 2 H+ [extracellular space] + Nitrite [cytosol] + Ubiquinone-8 [cytosol]
   Genes: 1185421.3.532_3.peg or 1185421.3.533_4.peg or 1185421.3.534_2.peg or 1185421.3.535_1.peg

10. nitrite Reductase (NADH) (NTRIR2x), EC 1.7.1.15
   5 H+ + 3 NADH + Nitrite => 2 H2O + 3 NAD+ + Ammonium  (cytosol)
   Genes: 1185421.3.537_52.peg or 1185421.3.538_49.peg

11. Nitrite reductase (NADP) (NTRIR2y), EC 1.7.1.4
   5 H+ + 3 NADPH + Nitrite => 2 H2O + 3 NADP+ + Ammonium  (cytosol)
   Genes: 1185421.3.537_52.peg or 1185421.3.538_49.peg

12. sn-glycerol 3-phosphate:quinone oxidoreductase (SNG3PQOR)
   Glycerol 3-phosphate + Chinone <=> Dihydroxyacetone phosphate + Hydroquinone  (cytosol)
   Genes: WP_017174637.1 or WP_017176289.1

13. Cytochrome oxidase, proton pump (Menaquinol) (CYOmq), EC 1.10.3.12
   4 H+ [cytosol] + Menaquinol 8 [cytosol] + 0.5 O2 [cytosol] => H2O [cytosol] + 4 H+ [extracellular space] + Menaquinone 8 [cytosol]
   Genes: 1185421.3.1503_12.peg or 1185421.3.1504_11.peg or 1185421.3.1505_9.peg or 1185421.3.1506_10.peg

14. NADH dehydrogenase (menaquinone-8 & 0 protons) (NADH10), EC 1.6.5.3
   H+ + Menaquinone 8 + NADH => Menaquinol 8 + NAD+  (cytosol)
   Genes: (A11W_RS0106585 or WP_017175863.1 or WP_017175861.1 or A11W_RS0108255 or A11W_RS0108240) or A11W_RS0104000

15. cytochrome oxidase bd (menaquinol-8: 2 protons) (CYTBD2), EC 1.10.3.12
   2 H+ [cytosol] + Menaquinol 8 [cytosol] + 0.5 O2 [cytosol] => H2O [cytosol] + 2 H+ [extracellular space] + Menaquinone 8 [cytosol]
   Genes: 1185421.3.1474_19.peg or 1185421.3.1475_17.peg

16. Nitrate reductase (Menaquinol-8) (NO3R2), EC 1.7.99.4
   2 H+ [cytosol] + Menaquinol 8 [cytosol] + Nitrate [cytosol] => H2O [cytosol] + 2 H+ [extracellular space] + Menaquinone 8 [cytosol] + Nitrite [cytosol]
   Genes: 1185421.3.532_3.peg or 1185421.3.533_4.peg or 1185421.3.534_2.peg or 1185421.3.535_1.peg